One subsystem of Path2Models BMID000000142330, a genome-scale metabolic model of Bacillus thuringiensis MC28: 12 reactions and 16 genes.
The model assigns no subsystems; reactions are grouped by the KEGG pathway of their KEGG reaction, so a group may be only a fragment of its pathway. Arrows are two-way because the pipeline did not curate directions.

1. Phenylpyruvate:oxygen oxidoreductase (hydroxylating,decarboxylating), EC 1.13.11.27
   CO(2) + (2-hydroxyphenyl)acetate <=> keto-phenylpyruvate + dioxygen  (intracellular)
   Genes: MC28_4929
   KEGG R01372

2. Phenethylamine:oxygen oxidoreductase (deaminating), EC 1.4.3.21, 1.4.3.22, 1.4.3.4, 1.4.3.6
   H2O + dioxygen + phenylethylamine <=> NH4(+) + hydrogen peroxide + phenylacetaldehyde  (intracellular)
   Genes: MC28_1134 or MC28_1240 or MC28_C051
   KEGG R02613

3. D-phenylalanine:acceptor oxidoreductase (deaminating), EC 1.4.99.1
   H2O + D-phenylalanine zwitterion + an oxidized electron acceptor <=> NH4(+) + keto-phenylpyruvate + AH2  (intracellular)
   Genes: MC28_1911
   KEGG R01374

4. 2-phenylacetamide amidohydrolase, EC 3.5.1.4
   H(+) + H2O + 2-phenylacetamide <=> H(+) + NH4(+) + phenylacetate  (intracellular)
   Genes: MC28_1129 or MC28_1282 or MC28_1792
   KEGG R02540

5. L-phenylalanine:NAD+ oxidoreductase (deaminating), EC 1.4.1.20, 1.4.1.9
   H2O + NAD(+) + L-phenylalanine <=> H(+) + NADH(2-) + NH4(+) + keto-phenylpyruvate  (intracellular)
   Genes: MC28_0752 or MC28_0779 or MC28_2141
   KEGG R00688

6. (S)-3-hydroxyacyl-CoA:NAD+ oxidoreductase, EC 1.1.1.157, 1.1.1.35
   H(+) + NADH(2-) + 3-oxoadipyl-CoA(5-) <=> 3-hydroxyadipyl-CoA + NAD(+)  (intracellular)
   Genes: MC28_4579
   KEGG R06941

7. acetaldehyde:NAD+ oxidoreductase (CoA-acetylating), EC 1.2.1.10
   H(+) + NADH(2-) + acetyl-CoA(4-) <=> CoA + acetaldehyde + NAD(+)  (intracellular)
   Genes: MC28_3662
   KEGG R00228

8. L-Phenylalanine:oxygen oxidoreductase (deaminating), EC 1.4.3.2
   H2O + dioxygen + L-phenylalanine <=> NH4(+) + keto-phenylpyruvate + hydrogen peroxide  (intracellular)
   Genes: MC28_0752 or MC28_0779 or MC28_2141
   KEGG R00689

9. L-Phenylalanine:2-oxoglutarate aminotransferase, EC 2.6.1.1, 2.6.1.24, 2.6.1.42, 2.6.1.5, 2.6.1.57, 2.6.1.58, 2.6.1.60, 2.6.1.7, 2.6.1.9
   2-oxoglutarate + L-phenylalanine <=> keto-phenylpyruvate + L-glutamate  (intracellular)
   Genes: MC28_0752 or MC28_2141 or MC28_0779
   KEGG R00694

10. D-Phenylalanine:2-oxoglutarate aminotransferase, EC 2.6.1.21
   2-oxoglutarate + D-phenylalanine zwitterion <=> keto-phenylpyruvate + D-glutamate  (intracellular)
   Genes: MC28_1430 or MC28_4467
   KEGG R01582

11. L-phenylalanine:pyruvate aminotransferase, EC 2.6.1.58
   pyruvate + L-phenylalanine <=> keto-phenylpyruvate + L-alanine zwitterion  (intracellular)
   Genes: MC28_0752 or MC28_0779 or MC28_2141
   KEGG R00692

12. L-Phenylalanine,tetrahydrobiopterin:oxygen oxidoreductase (4-hydroxylating), EC 1.14.16.1
   5,6,7,8-tetrahydrobiopterin + dioxygen + L-phenylalanine <=> H2O + D-erythro-7,8-dihydrobiopterin + L-tyrosine zwitterion  (intracellular)
   Genes: MC28_3648
   KEGG R01795

Subsystem: Phenylalanine metabolism